Coenzyme A Biosynthesis in Campylobacter jejuni subsp. jejuni
Subsystem of Campylobacter_jejuni_subsp._jejuni_CF93-6_SEED_model (yw595/SEED), a genome-scale metabolic model of Campylobacter jejuni subsp. jejuni. It holds 10 reactions and 8 genes.

reaction | equation | compartment | EC | gene rule | PMID
rxn00912: 5,10-Methylenetetrahydrofolate:3-methyl-2-oxobutanoate | H2O + 3-Methyl-2-oxobutanoate + 5-10-Methylenetetrahydrofolate ⇌ Tetrahydrofolate + 2-Dehydropantoate | cytosol | 2.1.2.11 | peg.582 | -
rxn01790: (R)-Pantoate:NADP+ 2-oxidoreductase | NADP + Pantoate ⇌ NADPH + H+ + 2-Dehydropantoate | cytosol | 1.1.1.169 | peg.246 | -
rxn00346: L-Aspartate 1-carboxy-lyase | L-Aspartate + H+ → CO2 + beta-Alanine | cytosol | 4.1.1.15 | peg.580 | -
rxn01791: (R)-Pantoate:beta-alanine ligase (AMP-forming) | ATP + beta-Alanine + Pantoate → PPi + AMP + PAN | cytosol | 6.3.2.1 | peg.581 | -
rxn12510: ATP:pantothenate 4'-phosphotransferase | ATP + PAN ⇌ ADP + 4-phosphopantothenate | cytosol | 2.7.1.33 | peg.697 | -
rxn12512: (R)-4'-Phosphopantothenate:L-cysteine ligase | ATP + L-Cysteine + 4-phosphopantothenate → PPi + AMP + (R)-4'-Phosphopantothenoyl-L-cysteine | cytosol | 6.3.2.5 | peg.905 | -
rxn02341: N-[(R)-4'-Phosphopantothenoyl]-L-cysteine carboxy-lyase | H+ + (R)-4'-Phosphopantothenoyl-L-cysteine → CO2 + Phosphopantetheine | cytosol | 4.1.1.36 | peg.905 | -
rxn02175: ATP:pantetheine-4'-phosphate adenylyltransferase | ATP + Phosphopantetheine ⇌ PPi + Dephospho-CoA | cytosol | 2.7.7.3 | peg.959 | -
rxn00100: ATP:dephospho-CoA 3'-phosphotransferase | ATP + Dephospho-CoA → ADP + CoA | cytosol | 2.7.1.24 | peg.1593 | -
rxn09177: phosphopantothenate-cysteine ligase | CTP + L-Cysteine + 4-phosphopantothenate → PPi + CMP + (R)-4'-Phosphopantothenoyl-L-cysteine | cytosol | 6.3.2.5 | peg.905 | -

Genes: peg.581, peg.697, peg.582, peg.1593, peg.905, peg.959, peg.246, peg.580